Path2Models BMID000000142216: Fatty acid biosynthesis
Organism: Streptomyces davawensis JCM 4913
37 reactions and 31 genes.
The model assigns no subsystems; reactions are grouped by the KEGG pathway of their KEGG reaction, so a group may be only a fragment of its pathway. Arrows are two-way because the pipeline did not curate directions.

1. Acyl-[acyl-carrier-protein],hydrogen-donor:oxygen oxidoreductase (MNXR59480_i), EC 1.14.19.2
   Oleoyl-[acyl-carrier protein] + 2 H2O + an oxidized electron acceptor <-> Octadecanoyl-[acyl-carrier protein] + AH2 + dioxygen  (intracellular)
   Genes: BN159_1702 or BN159_5145

2. R07765 (MNXR1839_i), EC 1.3.1.93
   H(+) + NADH(2-) + (2E)-Octadecenoyl-[acp] <-> Octadecanoyl-[acyl-carrier protein] + NAD(+)  (intracellular)
   Genes: BN159_6718

3. Hexadecanoyl-[acyl-carrier protein]:malonyl-CoA C-acyltransferase(decarboxylating, oxoacyl- and enoyl-reducing) (MNXR1835_i), EC 1.3.1.9, 2.3.1.86
   H(+) + NADH(2-) + trans-Hexadec-2-enoyl-[acp] <-> NAD(+) + palmitoyl-[acyl-carrier protein]  (intracellular)
   Genes: BN159_6718

4. R07762 (MNXR36453_i), EC 2.3.1.179, 2.3.1.199, 2.3.1.41
   CO(2) + 3-Oxostearoyl-[acp] + holo-[acyl-carrier protein] <-> carboxyacetyl-[acyl-carrier protein] + palmitoyl-[acyl-carrier protein]  (intracellular)
   Genes: BN159_4443 or BN159_5964

5. R08161 (MNXR60675_i), EC 1.14.19.2
   2 H2O + an oxidized electron acceptor + Hexadecenoyl-[acyl-carrier protein] <-> AH2 + dioxygen + palmitoyl-[acyl-carrier protein]  (intracellular)
   Genes: BN159_1702

6. Hexadecanoyl-[acyl-carrier protein:malonyl-CoA C-acyltransferase(decarboxylating, oxoacyl- and enoyl-reducing and thioester-hydrolysing) (MNXR1836_i), EC 1.3.1.10, 2.3.1.85
   H(+) + trans-Hexadec-2-enoyl-[acp] + NADPH <-> NADP(+) + palmitoyl-[acyl-carrier protein]  (intracellular)
   Genes: BN159_6718

7. R07763 (MNXR192_i), EC 1.1.1.100
   H(+) + 3-Oxostearoyl-[acp] + NADPH <-> 3-Hydroxyoctadecanoyl-[acp] + NADP(+)  (intracellular)
   Genes: BN159_0554 or BN159_0682 or BN159_1659 or BN159_4680 or BN159_6095 or BN159_6431 or BN159_6694 or BN159_6717 or BN159_7256

8. (3R)-3-Hydroxypalmitoyl-[acyl-carrier-protein]:NADP+ oxidoreductase (MNXR190_i), EC 1.1.1.100, 2.3.1.85, 2.3.1.86
   H(+) + 3-oxopalmitoyl-[acyl-carrier protein] + NADPH <-> (3R)-3-Hydroxypalmitoyl-[acyl-carrier protein] + NADP(+)  (intracellular)
   Genes: BN159_0554 or BN159_0682 or BN159_1659 or BN159_4680 or BN159_6095 or BN159_6431 or BN159_6694 or BN159_6717 or BN159_7256

9. (3R)-3-Hydroxytetradecanoyl-[acyl-carrier-protein]:NADP+ oxidoreductase (MNXR188_i), EC 1.1.1.100, 2.3.1.85, 2.3.1.86
   H(+) + 3-Oxotetradecanoyl-[acp] + NADPH <-> (3R)-3-Hydroxytetradecanoyl-[acyl-carrier protein] + NADP(+)  (intracellular)
   Genes: BN159_0554 or BN159_0682 or BN159_1659 or BN159_4680 or BN159_6095 or BN159_6431 or BN159_6694 or BN159_6717 or BN159_7256

10. (3R)-3-Hydroxydodecanoyl-[acyl-carrier-protein]:NADP+ oxidoreductase (MNXR186_i), EC 1.1.1.100, 2.3.1.85, 2.3.1.86
   H(+) + 3-Oxododecanoyl-[acp] + NADPH <-> (R)-3-Hydroxydodecanoyl-[acp] + NADP(+)  (intracellular)
   Genes: BN159_0554 or BN159_0682 or BN159_1659 or BN159_4680 or BN159_6095 or BN159_6431 or BN159_6694 or BN159_6717 or BN159_7256

11. (3R)-3-Hydroxydecanoyl-[acyl-carrier-protein]:NADP+ oxidoreductase (MNXR185_i), EC 1.1.1.100, 2.3.1.85, 2.3.1.86
   H(+) + 3-Oxodecanoyl-[acp] + NADPH <-> (3R)-3-Hydroxydecanoyl-[acyl-carrier protein] + NADP(+)  (intracellular)
   Genes: BN159_0554 or BN159_0682 or BN159_1659 or BN159_4680 or BN159_6095 or BN159_6431 or BN159_6694 or BN159_6717 or BN159_7256

12. (3R)-3-Hydroxyoctanoyl-[acyl-carrier-protein]:NADP+ oxidoreductase (MNXR196_i), EC 1.1.1.100, 2.3.1.85, 2.3.1.86
   H(+) + 3-Oxooctanoyl-[acp] + NADPH <-> (3R)-3-Hydroxyoctanoyl-[acyl-carrier protein] + NADP(+)  (intracellular)
   Genes: BN159_0554 or BN159_0682 or BN159_1659 or BN159_4680 or BN159_6095 or BN159_6431 or BN159_6694 or BN159_6717 or BN159_7256

13. (3R)-3-Hydroxyhexanoyl-[acyl-carrier-protein]:NADP+ oxidoreductase (MNXR195_i), EC 1.1.1.100, 2.3.1.85, 2.3.1.86
   H(+) + 3-Oxohexanoyl-[acp] + NADPH <-> (R)-3-Hydroxyhexanoyl-[acp] + NADP(+)  (intracellular)
   Genes: BN159_0554 or BN159_0682 or BN159_1659 or BN159_4680 or BN159_6095 or BN159_6431 or BN159_6694 or BN159_6717 or BN159_7256

14. (3R)-3-Hydroxybutanoyl-[acyl-carrier protein]:NADP+ oxidoreductase (MNXR15709_i), EC 1.1.1.100, 2.3.1.85, 2.3.1.86
   H(+) + acetoacetyl-[acyl-carrier protein] + NADPH <-> NADP(+) + (3R)-3-Hydroxybutanoyl-[acyl-carrier protein]  (intracellular)
   Genes: BN159_0554 or BN159_0682 or BN159_1659 or BN159_4680 or BN159_6095 or BN159_6431 or BN159_6694 or BN159_6717 or BN159_7256

15. Tetradecanoyl-[acyl-carrier protein]:malonyl-CoA C-acyltransferase(decarboxylating, oxoacyl- and enoyl-reducing and thioester-hydrolysing) (MNXR1832_i), EC 1.3.1.10, 2.3.1.85
   H(+) + trans-Tetradec-2-enoyl-[acp] + NADPH <-> NADP(+) + myristoyl-[acyl-carrier protein]  (intracellular)
   Genes: BN159_6718

16. Tetradecanoyl-[acyl-carrier protein]:malonyl-[acyl-carrier-protein] C-acyltransferase (decarboxylating) (MNXR36129_i), EC 2.3.1.179, 2.3.1.180, 2.3.1.41, 2.3.1.85, 2.3.1.86
   CO(2) + 3-oxopalmitoyl-[acyl-carrier protein] + holo-[acyl-carrier protein] <-> carboxyacetyl-[acyl-carrier protein] + myristoyl-[acyl-carrier protein]  (intracellular)
   Genes: BN159_4443 or BN159_5964

17. Acyl-[acyl-carrier-protein]:malonyl-[acyl-carrier-protein] C-acyltransferase (decarboxylating) (MNXR36022_i), EC 2.3.1.179, 2.3.1.180, 2.3.1.41, 2.3.1.85, 2.3.1.86
   acetyl-[acyl-carrier protein] + carboxyacetyl-[acyl-carrier protein] <-> acetoacetyl-[acyl-carrier protein] + CO(2) + holo-[acyl-carrier protein]  (intracellular)
   Genes: BN159_1364 or BN159_1868 or BN159_4613 or BN159_5966 or BN159_6058 or BN159_7956 or BN159_4443 or BN159_5964

18. acetyl-CoA:[acyl-carrier-protein] S-acetyltransferase (MNXR35617_i), EC 2.3.1.179, 2.3.1.180, 2.3.1.38, 2.3.1.41, 2.3.1.85, 2.3.1.86
   CoA + acetyl-[acyl-carrier protein] <-> acetyl-CoA(4-) + holo-[acyl-carrier protein]  (intracellular)
   Genes: BN159_1364 or BN159_1868 or BN159_4613 or BN159_5966 or BN159_6058 or BN159_7956

19. dodecanoyl-[acyl-carrier-protein]:malonyl-[acyl-carrier-protein] C-acyltransferase (decarboxylating) (MNXR54913_i), EC 2.3.1.179, 2.3.1.180, 2.3.1.41, 2.3.1.85, 2.3.1.86
   CO(2) + 3-Oxotetradecanoyl-[acp] + holo-[acyl-carrier protein] <-> carboxyacetyl-[acyl-carrier protein] + a dodecanoyl-[acp]  (intracellular)
   Genes: BN159_4443 or BN159_5964

20. Dodecanoyl-[acyl-carrier protein]:malonyl-CoA C-acyltransferase(decarboxylating, oxoacyl- and enoyl-reducing) (MNXR55308_i), EC 1.3.1.9, 2.3.1.86
   H(+) + NADH(2-) + trans-Dodec-2-enoyl-[acp] <-> a dodecanoyl-[acp] + NAD(+)  (intracellular)
   Genes: BN159_6718

21. Dodecanoyl-[acyl-carrier protein]: malonyl-CoA C-acyltransferase(decarboxylating, oxoacyl- and enoyl-reducing and thioester-hydrolysing) (MNXR55309_i), EC 1.3.1.10, 2.3.1.85
   H(+) + trans-Dodec-2-enoyl-[acp] + NADPH <-> NADP(+) + a dodecanoyl-[acp]  (intracellular)
   Genes: BN159_6718

22. Decanoyl-[acyl-carrier protein]:malonyl-CoA C-acyltransferase(decarboxylating, oxoacyl- and enoyl-reducing and thioester-hydrolysing) (MNXR1826_i), EC 1.3.1.10, 2.3.1.85
   H(+) + trans-Dec-2-enoyl-[acp] + NADPH <-> decanoyl-[acyl-carrier protein] + NADP(+)  (intracellular)
   Genes: BN159_6718

23. Decanoyl-[acyl-carrier protein]:malonyl-[acyl-carrier-protein] C-acyltransferase (decarboxylating) (MNXR36128_i), EC 2.3.1.179, 2.3.1.180, 2.3.1.41, 2.3.1.85, 2.3.1.86
   CO(2) + 3-Oxododecanoyl-[acp] + holo-[acyl-carrier protein] <-> decanoyl-[acyl-carrier protein] + carboxyacetyl-[acyl-carrier protein]  (intracellular)
   Genes: BN159_4443 or BN159_5964

24. Decanoyl-[acyl-carrier protein]:malonyl-CoA C-acyltransferase(decarboxylating, oxoacyl- and enoyl-reducing) (MNXR1825_i), EC 1.3.1.9, 2.3.1.86
   H(+) + NADH(2-) + trans-Dec-2-enoyl-[acp] <-> decanoyl-[acyl-carrier protein] + NAD(+)  (intracellular)
   Genes: BN159_6718

25. Tetradecanoyl-[acyl-carrier protein]:malonyl-CoA C-acyltransferase(decarboxylating, oxoacyl- and enoyl-reducing) (MNXR1831_i), EC 1.3.1.9, 2.3.1.86
   H(+) + NADH(2-) + trans-Tetradec-2-enoyl-[acp] <-> myristoyl-[acyl-carrier protein] + NAD(+)  (intracellular)
   Genes: BN159_6718

26. Octanoyl-[acyl-carrier protein]:malonyl-CoA C-acyltransferase(decarboxylating, oxoacyl- and enoyl-reducing) (MNXR1847_i), EC 1.3.1.9, 2.3.1.86
   H(+) + NADH(2-) + trans-Oct-2-enoyl-[acp] <-> NAD(+) + octanoyl-[acyl-carrier protein]  (intracellular)
   Genes: BN159_6718

27. Hexanoyl-[acyl-carrier protein]:malonyl-CoA C-acyltransferase(decarboxylating, oxoacyl- and enoyl-reducing) (MNXR1845_i), EC 1.3.1.9, 2.3.1.86
   H(+) + NADH(2-) + trans-Hex-2-enoyl-[acp] <-> Hexanoyl-[acp] + NAD(+)  (intracellular)
   Genes: BN159_6718

28. hexanoyl-[acyl-carrier protein]:malonyl-[acyl-carrier-protein] C-acyltransferase (decarboxylating) (MNXR36126_i), EC 2.3.1.179, 2.3.1.180, 2.3.1.41, 2.3.1.85, 2.3.1.86
   CO(2) + 3-Oxooctanoyl-[acp] + holo-[acyl-carrier protein] <-> carboxyacetyl-[acyl-carrier protein] + Hexanoyl-[acp]  (intracellular)
   Genes: BN159_4443 or BN159_5964

29. Hexanoyl-[acyl-carrier protein]:oxoacyl- and enoyl-reducing and thioester-hydrolysing) (MNXR1846_i), EC 1.3.1.10, 2.3.1.85
   H(+) + trans-Hex-2-enoyl-[acp] + NADPH <-> Hexanoyl-[acp] + NADP(+)  (intracellular)
   Genes: BN159_6718

30. Octanoyl-[acyl-carrier protein]:malonyl-CoA C-acyltransferase(decarboxylating, oxoacyl- and enoyl-reducing and thioester-hydrolysing) (MNXR1848_i), EC 1.3.1.10, 2.3.1.85
   H(+) + trans-Oct-2-enoyl-[acp] + NADPH <-> NADP(+) + octanoyl-[acyl-carrier protein]  (intracellular)
   Genes: BN159_6718

31. Butyryl-[acyl-carrier protein]:malonyl-CoA C-acyltransferase(decarboxylating, oxoacyl- and enoyl-reducing and thioester-hydrolysing) (MNXR1844_i), EC 1.3.1.10
   H(+) + But-2-enoyl-[acyl-carrier protein] + NADPH <-> Butyryl-[acp] + NADP(+)  (intracellular)
   Genes: BN159_6718

32. butyryl-[acyl-carrier protein]:malonyl-[acyl-carrier-protein] C-acyltransferase (decarboxylating) (MNXR36125_i), EC 2.3.1.179, 2.3.1.180, 2.3.1.41, 2.3.1.85, 2.3.1.86
   CO(2) + 3-Oxohexanoyl-[acp] + holo-[acyl-carrier protein] <-> carboxyacetyl-[acyl-carrier protein] + Butyryl-[acp]  (intracellular)
   Genes: BN159_4443 or BN159_5964

33. Butyryl-[acyl-carrier protein]:malonyl-CoA C-acyltransferase(decarboxylating, oxoacyl- and enoyl-reducing) (MNXR1843_i), EC 1.3.1.9, 2.3.1.86
   H(+) + NADH(2-) + But-2-enoyl-[acyl-carrier protein] <-> Butyryl-[acp] + NAD(+)  (intracellular)
   Genes: BN159_6718

34. Octanoyl-[acyl-carrier protein]:malonyl-[acyl-carrier-protein] C-acyltransferase (decarboxylating) (MNXR36127_i), EC 2.3.1.179, 2.3.1.180, 2.3.1.41, 2.3.1.85, 2.3.1.86
   CO(2) + 3-Oxodecanoyl-[acp] + holo-[acyl-carrier protein] <-> carboxyacetyl-[acyl-carrier protein] + octanoyl-[acyl-carrier protein]  (intracellular)
   Genes: BN159_4443 or BN159_5964

35. Malonyl-CoA:[acyl-carrier-protein] S-malonyltransferase (MNXR35619_i), EC 2.3.1.0, 2.3.1.39, 2.3.1.85, 2.3.1.86
   CoA + carboxyacetyl-[acyl-carrier protein] <-> malonyl-CoA(5-) + holo-[acyl-carrier protein]  (intracellular)
   Genes: BN159_5967

36. Acetyl-CoA:carbon-dioxide ligase (ADP-forming) (MNXR358_i), EC 6.4.1.2
   H(+) + malonyl-CoA(5-) + ADP + phosphate <-> acetyl-CoA(4-) + ATP + bicarbonate  (intracellular)
   Genes: BN159_5887 or BN159_3476 or BN159_5501

37. Palmitate:CoA ligase (AMP-forming) (MNXR2003_i), EC 6.2.1.12, 6.2.1.3
   diphosphate(3-) + AMP + palmitoyl-CoA <-> palmitate + CoA + ATP  (intracellular)
   Genes: BN159_1255 or BN159_1879 or BN159_3887 or BN159_5572 or BN159_5734 or BN159_6303 or BN159_6879

Genes: BN159_1702, BN159_5145, BN159_6718, BN159_4443, BN159_5964, BN159_0554, BN159_0682, BN159_1659, BN159_4680, BN159_6095, BN159_6431, BN159_6694, BN159_6717, BN159_7256, BN159_1364, BN159_1868, BN159_4613, BN159_5966, BN159_6058, BN159_7956, BN159_5967, BN159_1255, BN159_1879, BN159_3887, BN159_5572, BN159_5734, BN159_6303, BN159_6879, BN159_5887, BN159_3476, BN159_5501